One subsystem of AGORA2 Mycobacterium abscessus 5S 0421, a genome-scale metabolic model of Mycobacterium abscessus 5S 0421, version 2.01: 24 reactions and 19 genes.
Reactions are grouped by the subsystem they have in other AGORA2 strains.

reaction | equation | compartment | EC | gene rule | PMID
4-amino-4-deoxychorismate synthase | chorismate + L-glutamine -> 4-amino-4-deoxychorismate + L-glutamate | cytoplasm | 2.6.1.85 | 1001729.3.336_22.peg or 1001729.3.4486_21.peg | -
4-aminobenzoate synthase | 4-amino-4-deoxychorismate -> 4-Aminobenzoate + H+ + Pyruvate | cytoplasm | 4.1.3.38 | 1001729.3.5134.peg | -
dihydropteroate synthase | 2-Amino-4-hydroxy-6-hydroxymethyl-7,8-dihydropteridine + 4-Aminobenzoate -> Dihydropteroate + H2O | cytoplasm | 2.5.1.15 | HK04_RS01395 | -
dihydrofolate synthase | ATP + Dihydropteroate + L-glutamate -> ADP + 7,8-Dihydrofolate + H+ + phosphate | cytoplasm | 6.3.2.12 | 1001729.3.839_11_19.peg | -
dihydrofolate reductase | 7,8-Dihydrofolate + NADP+ <-> Folate + NADPH | cytoplasm | 1.5.1.3 | HK04_RS13140 | -
Dihydrofolate Reductase | 7,8-Dihydrofolate + H+ + NADPH <-> NADP+ + 5,6,7,8-Tetrahydrofolate | cytoplasm | 1.5.1.3 | 1001729.3.2509_12.peg | -
TetrahydrofolateL-glutamate gamma-ligase (ADP-forming) | ATP + L-glutamate + 5,6,7,8-Tetrahydrofolate -> ADP + H+ + phosphate + Tetrahydrofolyl-[Glu](2) | cytoplasm | 6.3.2.17 | 1001729.3.839_11_19.peg | -
dihydropteroate synthase | 2-Amino-4-hydroxy-6-hydroxymethyl-7,8-dihydropteridine diphosphate + 4-Aminobenzoate -> Dihydropteroate + Diphosphate | cytoplasm | 2.5.1.15 | 1001729.3.4939.peg | -
Folylpolyglutamate Synthetase (10Fthf) | 10-Formyltetrahydrofolate + ATP + 4 L-glutamate -> 10-formyltetrahydrofolate-[Glu](5) + ADP + 3 H2O + H+ + phosphate | cytoplasm | 6.3.2.17 | HK04_RS21340 and HK04_RS21340 | -
alkaline phosphatase (Dihydroneopterin) | 7,8-dihydroneopterin 3-triphosphate(4-) + 3 H2O -> Dihydroneopterin + 2 H+ + 3 phosphate | cytoplasm | 3.1.3.1 | HK04_RS03355 | -
dihydroneopterin aldolase | Dihydroneopterin -> 2-Amino-4-hydroxy-6-hydroxymethyl-7,8-dihydropteridine + glycolaldehyde | cytoplasm | 4.1.2.25 | 1001729.3.4940_7.peg | -
2-amino-4-hydroxy-6-hydroxymethyldihydropteridine diphosphokinase | 2-Amino-4-hydroxy-6-hydroxymethyl-7,8-dihydropteridine + ATP -> 2-Amino-4-hydroxy-6-hydroxymethyl-7,8-dihydropteridine diphosphate + AMP + H+ | cytoplasm | 2.7.6.3 | 1001729.3.4941.peg | -
Meso-diaminopimelate D-dehydrogenase | meso-2,6-Diaminoheptanedioate + H2O + NADP+ <-> H+ + L-2-Amino-6-oxopimelate + NADPH + Ammonium | cytoplasm | 1.4.1.16 | 1001729.3.368.peg or 1001729.3.650.peg | -
Dihydroneopterin triphosphate pyrophosphatase | 7,8-dihydroneopterin 3-triphosphate(4-) + H2O -> Dihydroneopterin monophosphate + H+ + Diphosphate | cytoplasm | 3.6.1.- | - | -
Dihydroneopterin monophosphate dephosphorylase | Dihydroneopterin monophosphate + H2O -> Dihydroneopterin + phosphate | cytoplasm | 3.6.1.- | - | -
5-Formethyltetrahydrofolate Cyclo-Ligase | 5-formyltetrahydrofolate(2-) + ATP -> ADP + 5,10-Methenyltetrahydrofolate + phosphate | cytoplasm | 6.3.3.2 | HK04_RS23915 | -
Methenyltetrahydrofolate Cyclohydrolase | H2O + 5,10-Methenyltetrahydrofolate <-> 10-Formyltetrahydrofolate + H+ | cytoplasm | 3.5.4.9 | HK04_RS09790 and HK04_RS09790 | -
formyltetrahydrofolate deformylase | 10-Formyltetrahydrofolate + H2O -> Formate + H+ + 5,6,7,8-Tetrahydrofolate | cytoplasm | 3.5.1.10 | HK04_RS22865 | -
Methylenetetrahydrofolate Dehydrogenase (NADP) | 5,10-Methylenetetrahydrofolate + NADP+ <-> 5,10-Methenyltetrahydrofolate + NADPH | cytoplasm | 1.5.1.5 | HK04_RS09790 and HK04_RS09790 | -
methylenetetrahydrofolate reductase NADPH2 | 5-Methyltetrahydrofolate + NADP+ <-> 2 H+ + 5,10-Methylenetetrahydrofolate + NADPH | cytoplasm | 1.5.1.20 | HK04_RS19810 | -
GTP 7, 8-8, 9-Dihydrolase | GTP + H2O -> Formamidopyrimidine nucleoside triphosphate | cytoplasm | 3.5.4.16 | HK04_RS01400 | -
Formamidopyrimidine Nucleoside Triphosphate 7, 8-8, 9-Dihydrolase | Formamidopyrimidine nucleoside triphosphate + H2O -> 2,5-Diaminopyrimidine nucleoside triphosphate + Formate + H+ | cytoplasm | 3.5.4.16 | HK04_RS01400 | -
GTP 7, 8-8, 9-Dihydrolase | 2,5-Diaminopyrimidine nucleoside triphosphate -> 2,5-Diamino-6-(5-triphosphoryl-3,4-trihydroxy-2-oxopentyl)- amino-4-oxopyrimidine | cytoplasm | 3.5.4.16 | HK04_RS01400 | -
2-Amino-4-Hydroxy-6- (Erythro-1, 2, 3-Trihydroxypropyl) Dihydropteridine Triphosphate 7, 8-8, 9-Dihydrolase | 7,8-dihydroneopterin 3-triphosphate(4-) + H2O -> 2,5-Diamino-6-(5-triphosphoryl-3,4-trihydroxy-2-oxopentyl)- amino-4-oxopyrimidine | cytoplasm | 3.5.4.16 | HK04_RS01400 | -

Genes: 1001729.3.5134.peg, 1001729.3.336_22.peg, 1001729.3.4486_21.peg, HK04_RS03355, 1001729.3.368.peg, 1001729.3.650.peg, HK04_RS13140, 1001729.3.2509_12.peg, 1001729.3.839_11_19.peg, 1001729.3.4940_7.peg, HK04_RS01395, 1001729.3.4939.peg, HK04_RS21340, HK04_RS23915, HK04_RS22865, 1001729.3.4941.peg, HK04_RS19810, HK04_RS09790, HK04_RS01400

Subsystem: Folate metabolism